OGalacModel (HelgeMonsson/MasterThesis): Valine, leucine, and isoleucine metabolism
Organism: Escherichia coli str. K-12 substr. MG1655
16 reactions and 16 genes.
The model file names no subsystems; reactions are grouped by the subsystem or pathway that their identifiers have in BiGG, VMH, KEGG or MetaCyc, so a group may be only a fragment of its pathway.

1. Dihydroxy-acid dehydratase (2,3-dihydroxy-3-methylbutanoate) (DHAD1), EC 4.2.1.9
   (R)-2,3-Dihydroxy-3-methylbutanoate -> 3-Methyl-2-oxobutanoate + H2O  (cytosol)
   Genes: ilvD [b3771]

2. 2-isopropylmalate synthase (IPPS), EC 2.3.3.13
   3-Methyl-2-oxobutanoate + Acetyl-CoA + H2O -> 3-Carboxy-3-hydroxy-4-methylpentanoate + CoA + H+  (cytosol)
   Genes: leuA [b0074]

3. 2-isopropylmalate hydratase (IPPMIb), EC 4.2.1.33
   2-Isopropylmaleate + H2O <-> 3-Carboxy-3-hydroxy-4-methylpentanoate  (cytosol)
   Genes: leuD [b0071] and leuC [b0072]

4. Valine transaminase (VALTA), EC 2.6.1.42, 2.6.1.6
   2-Oxoglutarate + L-Valine <-> 3-Methyl-2-oxobutanoate + L-Glutamate  (cytosol)
   Genes: ilvE [b3770]

5. Valine-pyruvate aminotransferase (VPAMTr), EC 2.6.1.66
   3-Methyl-2-oxobutanoate + L-Alanine <-> Pyruvate + L-Valine  (cytosol)
   Genes: avtA [b3572]

6. 2-aceto-2-hydroxybutanoate synthase (ACHBS), EC 2.2.1.6
   2-Oxobutanoate + H+ + Pyruvate -> (S)-2-Aceto-2-hydroxybutanoate + CO2  (cytosol)
   Genes: (ilvN [b3670] and ilvB [b3671]) or (ilvI [b0077] and ilvH [b0078])

7. Ketol-acid reductoisomerase (2-Acetolactate) (KARA2), EC 1.1.1.86
   (S)-2-Aceto-2-hydroxybutanoate + H+ + NADPH <-> (R)-2,3-Dihydroxy-3-methylpentanoate + NADP+  (cytosol)
   Genes: ilvC [b3774]

8. Dihydroxy-acid dehydratase (2,3-dihydroxy-3-methylpentanoate) (DHAD2), EC 4.2.1.9
   (R)-2,3-Dihydroxy-3-methylpentanoate -> (S)-3-Methyl-2-oxopentanoate + H2O  (cytosol)
   Genes: ilvD [b3771]

9. Isoleucine transaminase (ILETA), EC 2.6.1.42
   2-Oxoglutarate + L-Isoleucine <-> (S)-3-Methyl-2-oxopentanoate + L-Glutamate  (cytosol)
   Genes: ilvE [b3770]

10. Leucine transaminase (irreversible) (LEUTAi), EC 2.6.1.42, 2.6.1.6, 2.6.1.67
   4-Methyl-2-oxopentanoate + L-Glutamate -> 2-Oxoglutarate + L-Leucine  (cytosol)
   Genes: ilvE [b3770] or tyrB [b4054]

11. Acetolactate synthase (ACLS), EC 2.2.1.6
   H+ + 2 Pyruvate -> (S)-2-Acetolactate + CO2  (cytosol)
   Genes: (ilvI [b0077] and ilvH [b0078]) or (ilvN [b3670] and ilvB [b3671])

12. Ketol-acid reductoisomerase (2,3-dihydroxy-3-methylbutanoate) (KARA1), EC 1.1.1.383, 1.1.1.86
   (R)-2,3-Dihydroxy-3-methylbutanoate + NADP+ <-> (S)-2-Acetolactate + H+ + NADPH  (cytosol)
   Genes: ilvC [b3774]

13. 3-isopropylmalate dehydrogenase (IPMD), EC 1.1.1.85
   3-Carboxy-2-hydroxy-4-methylpentanoate + NAD+ -> 3-Carboxy-4-methyl-2-oxopentanoate + H+ + NADH  (cytosol)
   Genes: leuB [b0073] or dmlA [b1800]

14. 2-Oxo-4-methyl-3-carboxypentanoate decarboxylation (OMCDC), EC 1.1.1.85
   3-Carboxy-4-methyl-2-oxopentanoate + H+ -> 4-Methyl-2-oxopentanoate + CO2  (cytosol)
   Genes: none (spontaneous)

15. 3-isopropylmalate dehydratase (IPPMIa), EC 4.2.1.33
   3-Carboxy-2-hydroxy-4-methylpentanoate <-> 2-Isopropylmaleate + H2O  (cytosol)
   Genes: leuD [b0071] and leuC [b0072]

16. L-threonine deaminase (THRD_L), EC 4.3.1.19
   L-Threonine -> 2-Oxobutanoate + Ammonium  (cytosol)
   Genes: ilvA [b3772] or tdcB [b3117]